AGORA2 Staphylococcus aureus M0240: Nucleotide interconversion
Organism: Staphylococcus aureus M0240
67 reactions and 30 genes.

1. 2,3-Cyclic UMP 3-nucleotidohydrolase (23PDE2), EC 3.1.4.16
   2,3-cyclic UMP(1-) + H2O -> 3-UMP(2-) + H+  (cytosol)
   Genes: B956_RS08055 or B956_RS12380

2. 2,3-Cyclic CMP 3-nucleotidohydrolase (23PDE4), EC 3.1.4.16
   2,3-Cyclic CMP + H2O -> 3-cmp + H+  (cytosol)
   Genes: B956_RS08055 or B956_RS12380

3. 2,3-Cyclic AMP 3-nucleotidohydrolase (23PDE7), EC 3.1.4.16
   2,3-Cyclic AMP + H2O -> 3-AMP(2-) + H+  (cytosol)
   Genes: B956_RS08055 or B956_RS12380

4. 2,3-Cyclic GMP 3-nucleotidohydrolase (23PDE9), EC 3.1.4.16
   2,3-Cyclic GMP + H2O -> 3-GMP + H+  (cytosol)
   Genes: B956_RS12380 or B956_RS08055

5. Adenylate Kinase (ADK1), EC 2.7.4.3
   AMP + ATP <-> 2 ADP  (cytosol)
   Genes: 1224923.3.2106_17.peg

6. adenylate kinase (Inorganic triphosphate) (ADK2), EC 2.7.4.3
   AMP + triphosphate(5-) <-> ADP + Diphosphate  (cytosol)
   Genes: B956_RS04975

7. Adentylate Kinase (GTP) (ADK3), EC 2.7.4.10, 2.7.4.4
   AMP + GTP <-> ADP + GDP  (cytosol)
   Genes: 1224923.3.2106_17.peg

8. Adenylate Cyclase (ADNCYC), EC 4.6.1.1
   ATP -> 3,5-cyclic AMP(1-) + Diphosphate  (cytosol)
   Genes: B956_RS12275 or B956_RS12275

9. ADPribose Diphosphatase (ADPRDP), EC 3.6.1.13
   ADPribose + H2O -> AMP + 2 H+ + alpha-D-Ribose 5-phosphate  (cytosol)
   Genes: B956_RS14805

10. 3, 5-Bisphosphate Nucleotidase (BPNT), EC 3.1.3.7, 3.1.3.97
   H2O + adenosine 3,5-bismonophosphate(4-) -> AMP + phosphate  (cytosol)

11. ATPcytidine 5-Phosphotransferase (CYTDK1), EC 2.7.1.213, 2.7.1.48
   ATP + Cytidine -> ADP + CMP + H+  (cytosol)
   Genes: B956_RS15350

12. cytidine kinase (GTP) (CYTDK2), EC 2.7.1.213, 2.7.1.48
   Cytidine + GTP -> CMP + GDP + H+  (cytosol)
   Genes: B956_RS15350

13. Cytidylate Kinase (CMP) (CYTK1), EC 2.7.4.14, 2.7.4.25
   ATP + CMP <-> ADP + CDP  (cytosol)
   Genes: B956_RS14695

14. adenylate kinase (CTP) (ADK5)
   AMP + CTP <-> ADP + CDP  (cytosol)
   Genes: 1224923.3.2106_17.peg

15. Nucleoside-Diphosphate Kinase (ATP:CDP) (NDPK3), EC 2.7.4.6
   ATP + CDP <-> ADP + CTP  (cytosol)
   Genes: B956_RS14655

16. ribonucleoside-triphosphate reductase (CTP) (RNTR3), EC 1.17.4.2
   CTP + Reduced thioredoxin -> dCTP + H2O + Oxidized thioredoxin  (cytosol)
   Genes: B956_RS06865

17. adenylate kinase (dCTP) (ADK8)
   AMP + dCTP <-> ADP + dCDP  (cytosol)
   Genes: 1224923.3.2106_17.peg

18. Cytidylate Kinase (dCMP) (CYTK2), EC 2.7.4.13, 2.7.4.14, 2.7.4.25
   ATP + dCMP <-> ADP + dCDP  (cytosol)
   Genes: B956_RS14695

19. Nucleoside-Diphosphate Kinase (ATP:dCDP) (NDPK7), EC 2.7.4.6
   ATP + dCDP <-> ADP + dCTP  (cytosol)
   Genes: B956_RS14655

20. Ribonucleoside-Diphosphate Reductase (CDP) (RNDR3), EC 1.17.4.1
   CDP + Reduced thioredoxin -> dCDP + H2O + Oxidized thioredoxin  (cytosol)
   Genes: B956_RS10885 and B956_RS10875 and B956_RS10880

21. Deoxyuridine Kinase (ATP:Deoxyuridine) (DURIK1), EC 2.7.1.145, 2.7.1.21
   ATP + Deoxyuridine -> ADP + dUMP + H+  (cytosol)
   Genes: B956_RS04445

22. Thymidylate Synthase (TMDS), EC 2.1.1.45
   dUMP + 5,10-Methylenetetrahydrofolate -> 7,8-Dihydrofolate + dTMP  (cytosol)
   Genes: 1224923.3.1323_20.peg

23. DTMP Kinase (DTMPK), EC 2.7.4.12, 2.7.4.13, 2.7.4.9
   ATP + dTMP -> ADP + dTDP  (cytosol)
   Genes: B956_RS09585

24. adenylate kinase (dTTP) (ADK10)
   AMP + dTTP <-> ADP + dTDP  (cytosol)
   Genes: 1224923.3.2106_17.peg

25. Nucleoside-Diphosphate Kinase (ATP:dTDP) (NDPK4), EC 2.7.4.6
   ATP + dTDP <-> ADP + dTTP  (cytosol)
   Genes: B956_RS14655

26. Deoxyuridine Phosphorylase (DURIPP), EC 2.4.2.1, 2.4.2.2, 2.4.2.3, 2.4.2.4
   Deoxyuridine + phosphate <-> 2-Deoxy-D-ribose 1-phosphate + uracil  (cytosol)
   Genes: (B956_RS08010 or B956_RS04540) or B956_RS04530

27. Inosine hydrolase (INSH), EC 3.2.2.8
   H2O + Inosine -> Hypoxanthine + D-ribose  (cytosol)
   Genes: B956_RS08535

28. Nucleoside-Diphosphate Kinase (ATP:GDP) (NDPK1), EC 2.7.4.6
   ATP + GDP <-> ADP + GTP  (cytosol)
   Genes: B956_RS14655

29. Nucleoside-Diphosphate Kinase (ATP:UDP) (NDPK2), EC 2.7.4.6
   ATP + UDP <-> ADP + UTP  (cytosol)
   Genes: 1224923.3.1365_16.peg

30. CTP Synthase (NH3) (CTPS1), EC 6.3.4.2
   ATP + Ammonium + UTP -> ADP + CTP + 2 H+ + phosphate  (cytosol)
   Genes: B956_RS04485

31. UTPcytidine 5-phosphotransferase (CYTDK4), EC 2.7.1.48
   Cytidine + UTP -> CMP + H+ + UDP  (cytosol)
   Genes: B956_RS15350

32. ribonucleoside-triphosphate reductase (UTP) (RNTR4), EC 1.17.4.2
   Reduced thioredoxin + UTP -> dUTP + H2O + Oxidized thioredoxin  (cytosol)
   Genes: B956_RS06865

33. adenylate kinase (dUTP) (ADK11)
   AMP + dUTP <-> ADP + dUDP  (cytosol)
   Genes: 1224923.3.2106_17.peg

34. Nucleoside-Diphosphate Kinase (ATP:dUDP) (NDPK6), EC 2.7.4.6
   ATP + dUDP <-> ADP + dUTP  (cytosol)
   Genes: B956_RS14655

35. Uridine triphosphate:AMP phosphotransferase (UTPATPT), EC 2.7.4.10
   AMP + UTP <-> ADP + UDP  (cytosol)
   Genes: 1224923.3.2106_17.peg

36. 5-Nucleotidase (AMP) (NTD7), EC 3.1.3.5
   AMP + H2O -> Adenosine + phosphate  (cytosol)
   Genes: B956_RS07465

37. Purine-Nucleoside Phosphorylase (Adenosine) (PUNP1), EC 2.4.2.1
   Adenosine + phosphate <-> Adenine + alpha-D-Ribose 1-phosphate  (cytosol)
   Genes: B956_RS08010 or B956_RS04540

38. Purine-Nucleoside Phosphorylase (Xanthosine) (PUNP7), EC 2.4.2.-, 2.4.2.1
   phosphate + xanthosine <-> alpha-D-Ribose 1-phosphate + Xanthine  (cytosol)
   Genes: B956_RS04540 or B956_RS08010

39. Ribonucleoside-Diphosphate Reductase (ADP) (RNDR1), EC 1.17.4.1
   ADP + Reduced thioredoxin -> dADP + H2O + Oxidized thioredoxin  (cytosol)
   Genes: B956_RS10885 and B956_RS10875 and B956_RS10880

40. adenylate kinase (dATP) (ADK7)
   AMP + dATP <-> ADP + dADP  (cytosol)
   Genes: 1224923.3.2106_17.peg

41. guanylate kinase (GMPdATP) (GK2), EC 2.7.4.8
   dATP + GMP <-> dADP + GDP  (cytosol)
   Genes: B956_RS13380

42. Nucleoside-Diphosphate Kinase (ATP:dADP) (NDPK8), EC 2.7.4.6
   ATP + dADP <-> ADP + dATP  (cytosol)
   Genes: B956_RS14655

43. ATP:AMP Phosphotransferase Ec:2.7.4.11 (r0345)
   ATP + dAMP(2-) <-> ADP + dADP  (cytosol)
   Genes: B956_RS04975

44. Ribonucleoside-Diphosphate Reductase (GDP) (RNDR2), EC 1.17.4.1
   GDP + Reduced thioredoxin -> dGDP + H2O + Oxidized thioredoxin  (cytosol)
   Genes: B956_RS10885 and B956_RS10875 and B956_RS10880

45. adenylate kinase (dGTP) (ADK9)
   AMP + dGTP <-> ADP + dGDP  (cytosol)
   Genes: 1224923.3.2106_17.peg

46. Deoxyguanylate Kinase (dGMP:ATP) (DGK1), EC 2.7.4.12, 2.7.4.13, 2.7.4.8
   ATP + dGMP <-> ADP + dGDP  (cytosol)
   Genes: B956_RS13380

47. Nucleoside-Diphosphate Kinase (ATP:dGDP) (NDPK5), EC 2.7.4.6
   ATP + dGDP <-> ADP + dGTP  (cytosol)
   Genes: B956_RS14655

48. Ribonucleoside-Diphosphate Reductase (UDP) (RNDR4), EC 1.17.4.1
   Reduced thioredoxin + UDP -> dUDP + H2O + Oxidized thioredoxin  (cytosol)
   Genes: B956_RS10885 and B956_RS10875 and B956_RS10880

49. ribonucleoside-triphosphate reductase (ATP) (RNTR1), EC 1.17.4.2
   ATP + Reduced thioredoxin -> dATP + H2O + Oxidized thioredoxin  (cytosol)
   Genes: B956_RS06865

50. ribonucleoside-triphosphate reductase (GTP) (RNTR2), EC 1.17.4.2
   GTP + Reduced thioredoxin -> dGTP + H2O + Oxidized thioredoxin  (cytosol)
   Genes: B956_RS06865

51. Thymidine Kinase (ATP:Thymidine) (TMDK1), EC 2.7.1.145, 2.7.1.21
   ATP + Thymidine -> ADP + dTMP + H+  (cytosol)
   Genes: B956_RS04445

52. uridylate kinase (UMP) (URIDK1), EC 2.7.4.22
   ATP + UMP -> ADP + UDP  (cytosol)

53. Adenylosuccinate Synthase (ADSS), EC 6.3.4.4
   L-aspartate + GTP + IMP -> N6-(1,2-Dicarboxyethyl)-AMP + GDP + 2 H+ + phosphate  (cytosol)
   Genes: 1224923.3.2602.peg

54. ITPcytidine 5-phosphotransferase (CYTDK3), EC 2.7.4.14
   Cytidine + ITP(3-) -> CMP + H+ + IDP(3-)  (cytosol)
   Genes: B956_RS14695

55. Nucleoside-Diphosphate Kinase (ATP:IDP) (NDPK9), EC 2.7.4.6
   ATP + IDP(3-) <-> ADP + ITP(3-)  (cytosol)
   Genes: B956_RS14655

56. Deoxyadenosine Kinase (DADNK), EC 2.7.1.145, 2.7.1.74, 2.7.1.76
   ATP + 2-deoxyadenosine -> ADP + dAMP(2-) + H+  (cytosol)
   Genes: (B956_RS10035 or B956_RS10030) and (B956_RS10030 or B956_RS10035)

57. 5-Nucleotidase (dAMP) (NTD6), EC 3.1.3.5, 3.1.3.89
   dAMP(2-) + H2O -> 2-deoxyadenosine + phosphate  (cytosol)
   Genes: B956_RS07465

58. Guanylate Kinase (GMP:ATP) (GK1), EC 2.7.4.8
   ATP + GMP <-> ADP + GDP  (cytosol)
   Genes: B956_RS13380

59. GMP Reductase (GMPR), EC 1.7.1.7
   GMP + 2 H+ + NADPH -> IMP + NADP+ + Ammonium  (cytosol)
   Genes: 1224923.3.1235.peg

60. IMP Dehydrogenase (IMPD), EC 1.1.1.205
   H2O + IMP + NAD+ -> H+ + NADH + Xanthosine 5-phosphate  (cytosol)
   Genes: 1224923.3.286_21.peg

61. GMP Synthase (GMPS2), EC 6.3.5.2
   ATP + L-glutamine + H2O + Xanthosine 5-phosphate -> AMP + L-glutamate + GMP + 2 H+ + Diphosphate  (cytosol)
   Genes: 1224923.3.285_17.peg

62. 5-Nucleotidase (GMP) (NTD9), EC 3.1.3.5
   GMP + H2O -> Guanosine + phosphate  (cytosol)
   Genes: B956_RS07465

63. Guanosine ribohydrolase (GNNUC), EC 3.2.2.1
   Guanosine + H2O -> Guanine + D-ribose  (cytosol)
   Genes: B956_RS08535

64. 5-Nucleotidase (XMP) (NTD10), EC 3.1.3.5
   H2O + Xanthosine 5-phosphate -> phosphate + xanthosine  (cytosol)
   Genes: B956_RS07465

65. Xanthosine hydrolase (XTSNH), EC 3.2.2.8
   H2O + xanthosine -> D-ribose + Xanthine  (cytosol)
   Genes: B956_RS08535

66. 5-Nucleotidase (dGMP) (NTD8), EC 3.1.3.5, 3.1.3.89
   dGMP + H2O -> Deoxyguanosine + phosphate  (cytosol)
   Genes: B956_RS07465

67. ATP:Deoxyguanosine 5-Phosphotransferase (r0456), EC 2.7.1.113
   ATP + Deoxyguanosine -> ADP + dGMP + H+  (cytosol)
   Genes: (B956_RS10035 or B956_RS10030) and (B956_RS10035 or B956_RS10030)

Genes: B956_RS08055, B956_RS12380, 1224923.3.2106_17.peg, B956_RS04975, B956_RS12275, B956_RS14805, 1224923.3.2602.peg, B956_RS04485, B956_RS15350, B956_RS14695, B956_RS10035, B956_RS10030, B956_RS13380, B956_RS09585, B956_RS04445, B956_RS08010, B956_RS04540, B956_RS04530, 1224923.3.1235.peg, 1224923.3.285_17.peg, B956_RS08535, 1224923.3.286_21.peg, B956_RS14655, 1224923.3.1365_16.peg, B956_RS07465, B956_RS10885, B956_RS10875, B956_RS10880, B956_RS06865, 1224923.3.1323_20.peg